ModelinRefCondition_ahdt (SystemsBioinformatics/cbmpy): Methylglyoxal Metabolism
Organism: an organism or community that the file does not name
3 reactions.
The model file names no subsystems; reactions are grouped by the subsystem or pathway that their identifiers have in BiGG, VMH, KEGG or MetaCyc, so a group may be only a fragment of its pathway.

- Dihydroxyacetone phosphate -> Phosphate + Methylglyoxal in the cytosol. methylglyoxal synthase (EC 4.2.3.3), no gene assigned.
- Reduced glutathione + Methylglyoxal <-> (R)-S-Lactoylglutathione in the cytosol. lactoylglutathione lyase (EC 4.4.1.5), no gene assigned.
- H2O + (R)-S-Lactoylglutathione -> H+ + Reduced glutathione + D-Lactate in the cytosol. hydroxyacylglutathione hydrolase (EC 3.1.2.6), no gene assigned.